L_helveticus_CNRZ32 (BioSystemsUM/lab_models): Glycerophospholipid metabolism
Organism: an organism or community that the file does not name
3 reactions and 2 genes.
The model file names no subsystems; reactions are grouped by the subsystem or pathway that their identifiers have in BiGG, VMH, KEGG or MetaCyc, so a group may be only a fragment of its pathway.

1. Glycerophosphodiester phosphodiesterase (Glycerophosphocholine) (GPDDA1pp), EC 3.1.4.2, 3.1.4.46
   Sn-Glycero-3-phosphocholine + H2O => Choline + Glycerol 3-phosphate + H+  (cytoplasm)
   Genes: LHE_RS14400

2. Glycerophosphodiester phosphodiesterase (Glycerophosphoethanolamine) (GPDDA2pp), EC 3.1.4.2, 3.1.4.46
   Sn-Glycero-3-phosphoethanolamine + H2O => Ethanolamine + Glycerol 3-phosphate + H+  (cytoplasm)
   Genes: LHE_RS14400

3. Glycerol-3-phosphate dehydrogenase [NAD(P)] (G3PD2_1), EC 1.1.1.94
   Dihydroxyacetone phosphate + H+ + NADPH => Glycerol 3-phosphate + NADP+  (cytoplasm)
   Genes: LHE_RS15430

Genes: LHE_RS14400, LHE_RS15430